AGORA2 Escherichia coli 3431: Geraniol degradation
Organism: Escherichia coli 3431
4 reactions and 8 genes.

1. geranyl-diphosphate diphosphate-lyase [(3R)-linalool-forming]
   Geranyl diphosphate + H2O ⇌ (3R)-Linalool + Diphosphate  (cytosol)
   Genes: WP_000424181.1 or EC3431_RS19800

2. geranial:NAD+ oxidoreductase
   H2O + NAD+ + trans-Citral ⇌ Geranic acid + 2 H+ + NADH  (cytosol)
   Genes: WP_000799956.1 or EC3431_RS00790

3. 3-hydroxy-5-methylhex-4-enoyl-CoA:NAD+ oxidoreductase
   3-Hydroxy-5-methylhex-4-enoyl-CoA + NAD+ ⇌ 5-Methyl-3-oxo-4-hexenoyl-CoA + H+ + NADH  (cytosol)
   Genes: EC3431_RS04510 or EC3431_RS18175

4. 3-hydroxy-3-(4-methylpent-3-en-1-yl)glutaryl-CoA acetate-lyase
   3-Hydroxy-3-(4-methylpent-3-en-1-yl)glutaryl-CoA ⇌ 7-Methyl-3-oxo-6-octenoyl-CoA + Acetate  (cytosol)
   Genes: WP_000224714.1 or EC3431_RS10975